One subsystem of Carnobacterium_maltaromaticum_S42_bc37_testmultiplegenomes (TheMEMOLab/SalmonMicrobialGenomeAtlas_SMGA), a genome-scale metabolic model of Carnobacterium maltaromaticum: 99 reactions and 238 genes (part 1 of 2).

1. 1,2 diacylglycerol transport (extracellular to cytoplasm, n-C18:0)
   1,2-Diacyl-sn-glycerol (dioctadecanoyl, n-C18:0) [extracellular space] -> 1,2-Diacyl-sn-glycerol (dioctadecanoyl, n-C18:0) [cytosol]

2. Acetaldehyde Reversible Transport
   Acetaldehyde [extracellular space] <-> Acetaldehyde [cytosol]

3. N-Acetyl-D-glucosamine transport via PEP:Pyr PTS
   N-acetyl-D-glucosamine [extracellular space] + Phosphoenolpyruvate [cytosol] -> N-acetyl-D-glucosamine 6-phosphate(2-) [cytosol] + Pyruvate [cytosol]
   Genes: Carnobacterium_maltaromaticum_S42_bc37__testmultiplegenomes.RAST.CDS.2704

4. acetate transporter
   Acetate [extracellular space] <-> Acetate [cytosol]

5. Transport of S-adenosyl-L-homocysteine, secretion
   S-Adenosyl-L-homocysteine [cytosol] -> S-Adenosyl-L-homocysteine [extracellular space]

6. Allatoin transport in via proton symport
   Allantoin [extracellular space] + proton [extracellular space] <-> Allantoin [cytosol] + proton [cytosol]
   Genes: Carnobacterium_maltaromaticum_S42_bc37__testmultiplegenomes.RAST.CDS.234

7. D-arabinose reversible transport
   D-Arabinose [extracellular space] <-> D-Arabinose [cytosol]

8. arbutin transport via PEP:Pyr PTS
   Arbutin [extracellular space] + Phosphoenolpyruvate [cytosol] -> Arbutin 6-phosphate [cytosol] + Pyruvate [cytosol]
   Genes: Carnobacterium_maltaromaticum_S42_bc37__testmultiplegenomes.RAST.CDS.2704

9. arsenobetaine transport in via ABC system
   Arsenobetaine [extracellular space] + ATP [cytosol] + Water [cytosol] -> ADP [cytosol] + Arsenobetaine [cytosol] + proton [cytosol] + hydrogenphosphate [cytosol]
   Genes: (Carnobacterium_maltaromaticum_S42_bc37__testmultiplegenomes.RAST.CDS.1678 or Carnobacterium_maltaromaticum_S42_bc37__testmultiplegenomes.RAST.CDS.1211 or Carnobacterium_maltaromaticum_S42_bc37__testmultiplegenomes.RAST.CDS.1212) and (Carnobacterium_maltaromaticum_S42_bc37__testmultiplegenomes.RAST.CDS.1676 or Carnobacterium_maltaromaticum_S42_bc37__testmultiplegenomes.RAST.CDS.1210 or Carnobacterium_maltaromaticum_S42_bc37__testmultiplegenomes.RAST.CDS.1677) and (Carnobacterium_maltaromaticum_S42_bc37__testmultiplegenomes.RAST.CDS.1674 or Carnobacterium_maltaromaticum_S42_bc37__testmultiplegenomes.RAST.CDS.1210 or Carnobacterium_maltaromaticum_S42_bc37__testmultiplegenomes.RAST.CDS.1675)

10. Biotin transport via ABC system
   ATP [cytosol] + Biotin [extracellular space] + Water [cytosol] -> ADP [cytosol] + Biotin [cytosol] + proton [cytosol] + hydrogenphosphate [cytosol]
   Genes: Carnobacterium_maltaromaticum_S42_bc37__testmultiplegenomes.RAST.CDS.3751

11. Calcium transport via proton antiport, irreversible
   calcium(2+) [extracellular space] + proton [cytosol] -> calcium(2+) [cytosol] + proton [extracellular space]

12. cadmium transport out via ABC system, EC 3.6.3.3, 3.6.3.46
   ATP [cytosol] + Cadmium [cytosol] + Water [cytosol] -> ADP [cytosol] + Cadmium [extracellular space] + proton [cytosol] + hydrogenphosphate [cytosol]
   Genes: Carnobacterium_maltaromaticum_S42_bc37__testmultiplegenomes.RAST.CDS.825 or Carnobacterium_maltaromaticum_S42_bc37__testmultiplegenomes.RAST.CDS.845 or Carnobacterium_maltaromaticum_S42_bc37__testmultiplegenomes.RAST.CDS.1686 or Carnobacterium_maltaromaticum_S42_bc37__testmultiplegenomes.RAST.CDS.844 or Carnobacterium_maltaromaticum_S42_bc37__testmultiplegenomes.RAST.CDS.826 or Carnobacterium_maltaromaticum_S42_bc37__testmultiplegenomes.RAST.CDS.4100 or Carnobacterium_maltaromaticum_S42_bc37__testmultiplegenomes.RAST.CDS.3656 or Carnobacterium_maltaromaticum_S42_bc37__testmultiplegenomes.RAST.CDS.3655 or Carnobacterium_maltaromaticum_S42_bc37__testmultiplegenomes.RAST.CDS.1687 or Carnobacterium_maltaromaticum_S42_bc37__testmultiplegenomes.RAST.CDS.2802

13. cellobiose transport via PEPPyr PTS
   cellobiose [extracellular space] + Phosphoenolpyruvate [cytosol] -> 6-Phospho-beta-D-glucosyl-(1,4)-D-glucose [cytosol] + Pyruvate [cytosol]
   Genes: (Carnobacterium_maltaromaticum_S42_bc37__testmultiplegenomes.RAST.CDS.2907 or Carnobacterium_maltaromaticum_S42_bc37__testmultiplegenomes.RAST.CDS.3257 or Carnobacterium_maltaromaticum_S42_bc37__testmultiplegenomes.RAST.CDS.2906 or Carnobacterium_maltaromaticum_S42_bc37__testmultiplegenomes.RAST.CDS.3779 or Carnobacterium_maltaromaticum_S42_bc37__testmultiplegenomes.RAST.CDS.2908 or Carnobacterium_maltaromaticum_S42_bc37__testmultiplegenomes.RAST.CDS.3555 or Carnobacterium_maltaromaticum_S42_bc37__testmultiplegenomes.RAST.CDS.3708 or Carnobacterium_maltaromaticum_S42_bc37__testmultiplegenomes.RAST.CDS.230) or Carnobacterium_maltaromaticum_S42_bc37__testmultiplegenomes.RAST.CDS.3556 or (Carnobacterium_maltaromaticum_S42_bc37__testmultiplegenomes.RAST.CDS.3419 or Carnobacterium_maltaromaticum_S42_bc37__testmultiplegenomes.RAST.CDS.3441 or Carnobacterium_maltaromaticum_S42_bc37__testmultiplegenomes.RAST.CDS.2909 or Carnobacterium_maltaromaticum_S42_bc37__testmultiplegenomes.RAST.CDS.162 or Carnobacterium_maltaromaticum_S42_bc37__testmultiplegenomes.RAST.CDS.789 or Carnobacterium_maltaromaticum_S42_bc37__testmultiplegenomes.RAST.CDS.3554 or Carnobacterium_maltaromaticum_S42_bc37__testmultiplegenomes.RAST.CDS.874 or Carnobacterium_maltaromaticum_S42_bc37__testmultiplegenomes.RAST.CDS.3404 or Carnobacterium_maltaromaticum_S42_bc37__testmultiplegenomes.RAST.CDS.1203 or Carnobacterium_maltaromaticum_S42_bc37__testmultiplegenomes.RAST.CDS.3878 or Carnobacterium_maltaromaticum_S42_bc37__testmultiplegenomes.RAST.CDS.3553 or Carnobacterium_maltaromaticum_S42_bc37__testmultiplegenomes.RAST.CDS.3405 or Carnobacterium_maltaromaticum_S42_bc37__testmultiplegenomes.RAST.CDS.3777 or Carnobacterium_maltaromaticum_S42_bc37__testmultiplegenomes.RAST.CDS.875 or Carnobacterium_maltaromaticum_S42_bc37__testmultiplegenomes.RAST.CDS.1552 or Carnobacterium_maltaromaticum_S42_bc37__testmultiplegenomes.RAST.CDS.3778 or Carnobacterium_maltaromaticum_S42_bc37__testmultiplegenomes.RAST.CDS.3877 or Carnobacterium_maltaromaticum_S42_bc37__testmultiplegenomes.RAST.CDS.3256 or Carnobacterium_maltaromaticum_S42_bc37__testmultiplegenomes.RAST.CDS.1202 or Carnobacterium_maltaromaticum_S42_bc37__testmultiplegenomes.RAST.CDS.3700 or Carnobacterium_maltaromaticum_S42_bc37__testmultiplegenomes.RAST.CDS.3707 or Carnobacterium_maltaromaticum_S42_bc37__testmultiplegenomes.RAST.CDS.227) or (Carnobacterium_maltaromaticum_S42_bc37__testmultiplegenomes.RAST.CDS.2905 or Carnobacterium_maltaromaticum_S42_bc37__testmultiplegenomes.RAST.CDS.3167 or Carnobacterium_maltaromaticum_S42_bc37__testmultiplegenomes.RAST.CDS.796)

14. choline transport via ABC system
   ATP [cytosol] + Choline [extracellular space] + Water [cytosol] -> ADP [cytosol] + Choline [cytosol] + proton [cytosol] + hydrogenphosphate [cytosol]
   Genes: Carnobacterium_maltaromaticum_S42_bc37__testmultiplegenomes.RAST.CDS.3177 or Carnobacterium_maltaromaticum_S42_bc37__testmultiplegenomes.RAST.CDS.1710 or Carnobacterium_maltaromaticum_S42_bc37__testmultiplegenomes.RAST.CDS.1711 or Carnobacterium_maltaromaticum_S42_bc37__testmultiplegenomes.RAST.CDS.1713

15. Choline ABC transport
   ATP [cytosol] + Choline sulfate [extracellular space] + Water [cytosol] -> ADP [cytosol] + Choline sulfate [cytosol] + proton [cytosol] + hydrogenphosphate [cytosol]
   Genes: Carnobacterium_maltaromaticum_S42_bc37__testmultiplegenomes.RAST.CDS.1710

16. citrate transport in via proton symport
   Citrate [extracellular space] + proton [extracellular space] -> Citrate [cytosol] + proton [cytosol]
   Genes: Carnobacterium_maltaromaticum_S42_bc37__testmultiplegenomes.RAST.CDS.34 or Carnobacterium_maltaromaticum_S42_bc37__testmultiplegenomes.RAST.CDS.33

17. Chloride/proton antiport
   2 Chloride [extracellular space] + proton [cytosol] <-> 2 Chloride [cytosol] + proton [extracellular space]

18. CO2 Transporter via Diffusion
   Carbon dioxide [extracellular space] <-> Carbon dioxide [cytosol]

19. cobalt transport in/out via permease (no H+)
   Co2+ [cytosol] <-> Co2+ [extracellular space]
   Genes: Carnobacterium_maltaromaticum_S42_bc37__testmultiplegenomes.RAST.CDS.2483 or Carnobacterium_maltaromaticum_S42_bc37__testmultiplegenomes.RAST.CDS.2482 or Carnobacterium_maltaromaticum_S42_bc37__testmultiplegenomes.RAST.CDS.3895 or Carnobacterium_maltaromaticum_S42_bc37__testmultiplegenomes.RAST.CDS.127

20. Crotono-betaine ABC transport
   ATP [cytosol] + crotonobetaine [extracellular space] + Water [cytosol] -> ADP [cytosol] + crotonobetaine [cytosol] + proton [cytosol] + hydrogenphosphate [cytosol]
   Genes: (Carnobacterium_maltaromaticum_S42_bc37__testmultiplegenomes.RAST.CDS.1211 or Carnobacterium_maltaromaticum_S42_bc37__testmultiplegenomes.RAST.CDS.1678 or Carnobacterium_maltaromaticum_S42_bc37__testmultiplegenomes.RAST.CDS.1212) and (Carnobacterium_maltaromaticum_S42_bc37__testmultiplegenomes.RAST.CDS.1677 or Carnobacterium_maltaromaticum_S42_bc37__testmultiplegenomes.RAST.CDS.1676 or Carnobacterium_maltaromaticum_S42_bc37__testmultiplegenomes.RAST.CDS.1210) and (Carnobacterium_maltaromaticum_S42_bc37__testmultiplegenomes.RAST.CDS.1675 or Carnobacterium_maltaromaticum_S42_bc37__testmultiplegenomes.RAST.CDS.1674 or Carnobacterium_maltaromaticum_S42_bc37__testmultiplegenomes.RAST.CDS.1210)

21. L-cysteine reversible transport via proton symport
   L-cysteine [extracellular space] + proton [extracellular space] <-> L-cysteine [cytosol] + proton [cytosol]

22. Fatty acid (dodecanoate) transport via facilitated irreversible diffusion
   laurate [extracellular space] <-> laurate [cytosol]

23. D-Lactate Transport via Proton Symport
   proton [extracellular space] + D-lactate [extracellular space] <-> proton [cytosol] + D-lactate [cytosol]

24. Ethanolamine transport in via proton symport
   Ethanolamine [extracellular space] + proton [extracellular space] -> Ethanolamine [cytosol] + proton [cytosol]
   Genes: Carnobacterium_maltaromaticum_S42_bc37__testmultiplegenomes.RAST.CDS.556

25. ethanol reversible transport via proton symport
   Ethanol [extracellular space] + proton [extracellular space] <-> Ethanol [cytosol] + proton [cytosol]

26. Transport of Iron (Fe2+)
   Fe2+ [extracellular space] -> Fe2+ [cytosol]
   Genes: Carnobacterium_maltaromaticum_S42_bc37__testmultiplegenomes.RAST.CDS.2344

27. iron (III) transport via ABC system, EC 3.6.3.30
   ATP [cytosol] + Fe3+ [extracellular space] + Water [cytosol] -> ADP [cytosol] + Fe3+ [cytosol] + proton [cytosol] + hydrogenphosphate [cytosol]

28. Ferrichrome transport via ABC module
   ATP [cytosol] + Ferrichrome [extracellular space] + Water [cytosol] -> ADP [cytosol] + Ferrichrome [cytosol] + proton [cytosol] + hydrogenphosphate [cytosol]
   Genes: (Carnobacterium_maltaromaticum_S42_bc37__testmultiplegenomes.RAST.CDS.3525 or Carnobacterium_maltaromaticum_S42_bc37__testmultiplegenomes.RAST.CDS.1986) or (Carnobacterium_maltaromaticum_S42_bc37__testmultiplegenomes.RAST.CDS.1486 and Carnobacterium_maltaromaticum_S42_bc37__testmultiplegenomes.RAST.CDS.1483)

29. Folate Transport via Proton Symport
   Folate [extracellular space] + proton [extracellular space] <-> Folate [cytosol] + proton [cytosol]

30. D-fructose transport via PEP:Pyr PTS
   D-Fructose [extracellular space] + Phosphoenolpyruvate [cytosol] -> D-Fructose 1-phosphate [cytosol] + Pyruvate [cytosol]
   Genes: Carnobacterium_maltaromaticum_S42_bc37__testmultiplegenomes.RAST.CDS.2307 or Carnobacterium_maltaromaticum_S42_bc37__testmultiplegenomes.RAST.CDS.2704 or Carnobacterium_maltaromaticum_S42_bc37__testmultiplegenomes.RAST.CDS.2307 or Carnobacterium_maltaromaticum_S42_bc37__testmultiplegenomes.RAST.CDS.2307

31. Fructose transport via PEP:Pyr PTS (f6p generating)
   D-Fructose [extracellular space] + Phosphoenolpyruvate [cytosol] -> D-Fructose 6-phosphate [cytosol] + Pyruvate [cytosol]
   Genes: Carnobacterium_maltaromaticum_S42_bc37__testmultiplegenomes.RAST.CDS.4319

32. Galactitol transport via PEP:Pyr PTS
   galactitol [extracellular space] + Phosphoenolpyruvate [cytosol] -> Galactitol 1-phosphate [cytosol] + Pyruvate [cytosol]
   Genes: (Carnobacterium_maltaromaticum_S42_bc37__testmultiplegenomes.RAST.CDS.2704 and Carnobacterium_maltaromaticum_S42_bc37__testmultiplegenomes.RAST.CDS.141) or Carnobacterium_maltaromaticum_S42_bc37__testmultiplegenomes.RAST.CDS.142 or Carnobacterium_maltaromaticum_S42_bc37__testmultiplegenomes.RAST.CDS.143

33. D-glucosamine transport via PEP:Pyr PTS
   D-Glucosamine [extracellular space] + Phosphoenolpyruvate [cytosol] -> D-Glucosamine 6-phosphate [cytosol] + Pyruvate [cytosol]
   Genes: Carnobacterium_maltaromaticum_S42_bc37__testmultiplegenomes.RAST.CDS.2704

34. gbbtn[c] ABC transport
   ATP [cytosol] + gamma-butyrobetaine [extracellular space] + Water [cytosol] -> ADP [cytosol] + gamma-butyrobetaine [cytosol] + proton [cytosol] + hydrogenphosphate [cytosol]
   Genes: (Carnobacterium_maltaromaticum_S42_bc37__testmultiplegenomes.RAST.CDS.1675 or Carnobacterium_maltaromaticum_S42_bc37__testmultiplegenomes.RAST.CDS.1674 or Carnobacterium_maltaromaticum_S42_bc37__testmultiplegenomes.RAST.CDS.1210) and (Carnobacterium_maltaromaticum_S42_bc37__testmultiplegenomes.RAST.CDS.1676 or Carnobacterium_maltaromaticum_S42_bc37__testmultiplegenomes.RAST.CDS.1210 or Carnobacterium_maltaromaticum_S42_bc37__testmultiplegenomes.RAST.CDS.1677) and (Carnobacterium_maltaromaticum_S42_bc37__testmultiplegenomes.RAST.CDS.1212 or Carnobacterium_maltaromaticum_S42_bc37__testmultiplegenomes.RAST.CDS.1678 or Carnobacterium_maltaromaticum_S42_bc37__testmultiplegenomes.RAST.CDS.1211)

35. D-gluconate transport via proton symport, reversible
   D-gluconate [extracellular space] + proton [extracellular space] <-> D-gluconate [cytosol] + proton [cytosol]
   Genes: Carnobacterium_maltaromaticum_S42_bc37__testmultiplegenomes.RAST.CDS.707 or Carnobacterium_maltaromaticum_S42_bc37__testmultiplegenomes.RAST.CDS.706 or Carnobacterium_maltaromaticum_S42_bc37__testmultiplegenomes.RAST.CDS.708

36. D-glucose transport via PEP:Pyr PTS
   D-glucose [extracellular space] + Phosphoenolpyruvate [cytosol] -> D-Glucose 6-phosphate [cytosol] + Pyruvate [cytosol]
   Genes: Carnobacterium_maltaromaticum_S42_bc37__testmultiplegenomes.RAST.CDS.2704 or (Carnobacterium_maltaromaticum_S42_bc37__testmultiplegenomes.RAST.CDS.451 or Carnobacterium_maltaromaticum_S42_bc37__testmultiplegenomes.RAST.CDS.450) or (Carnobacterium_maltaromaticum_S42_bc37__testmultiplegenomes.RAST.CDS.288 or Carnobacterium_maltaromaticum_S42_bc37__testmultiplegenomes.RAST.CDS.287 or Carnobacterium_maltaromaticum_S42_bc37__testmultiplegenomes.RAST.CDS.86 or Carnobacterium_maltaromaticum_S42_bc37__testmultiplegenomes.RAST.CDS.884 or Carnobacterium_maltaromaticum_S42_bc37__testmultiplegenomes.RAST.CDS.3547) or Carnobacterium_maltaromaticum_S42_bc37__testmultiplegenomes.RAST.CDS.2705 or (Carnobacterium_maltaromaticum_S42_bc37__testmultiplegenomes.RAST.CDS.451 or Carnobacterium_maltaromaticum_S42_bc37__testmultiplegenomes.RAST.CDS.450)

37. D-glucose transport in via proton symport
   D-glucose [extracellular space] + proton [extracellular space] -> D-glucose [cytosol] + proton [cytosol]
   Genes: Carnobacterium_maltaromaticum_S42_bc37__testmultiplegenomes.RAST.CDS.985

38. L-glutamine transport via ABC system, EC 3.6.3.21
   ATP [cytosol] + L-glutamine [extracellular space] + Water [cytosol] -> ADP [cytosol] + L-glutamine [cytosol] + proton [cytosol] + hydrogenphosphate [cytosol]
   Genes: (Carnobacterium_maltaromaticum_S42_bc37__testmultiplegenomes.RAST.CDS.692 or Carnobacterium_maltaromaticum_S42_bc37__testmultiplegenomes.RAST.CDS.1216 or Carnobacterium_maltaromaticum_S42_bc37__testmultiplegenomes.RAST.CDS.691) or (Carnobacterium_maltaromaticum_S42_bc37__testmultiplegenomes.RAST.CDS.692 or Carnobacterium_maltaromaticum_S42_bc37__testmultiplegenomes.RAST.CDS.691)

39. 4-aminobutyrate/glutamate antiport
   4-Aminobutanoate [cytosol] + L-glutamate [extracellular space] <-> 4-Aminobutanoate [extracellular space] + L-glutamate [cytosol]
   Genes: Carnobacterium_maltaromaticum_S42_bc37__testmultiplegenomes.RAST.CDS.430 or Carnobacterium_maltaromaticum_S42_bc37__testmultiplegenomes.RAST.CDS.4185 or Carnobacterium_maltaromaticum_S42_bc37__testmultiplegenomes.RAST.CDS.4184 or Carnobacterium_maltaromaticum_S42_bc37__testmultiplegenomes.RAST.CDS.431

40. Glycine betaine transport via ABC system
   ATP [cytosol] + glycine betaine [extracellular space] + Water [cytosol] -> ADP [cytosol] + glycine betaine [cytosol] + proton [cytosol] + hydrogenphosphate [cytosol]
   Genes: (Carnobacterium_maltaromaticum_S42_bc37__testmultiplegenomes.RAST.CDS.1678 or Carnobacterium_maltaromaticum_S42_bc37__testmultiplegenomes.RAST.CDS.1211 or Carnobacterium_maltaromaticum_S42_bc37__testmultiplegenomes.RAST.CDS.1212) or ((Carnobacterium_maltaromaticum_S42_bc37__testmultiplegenomes.RAST.CDS.1212 or Carnobacterium_maltaromaticum_S42_bc37__testmultiplegenomes.RAST.CDS.1678 or Carnobacterium_maltaromaticum_S42_bc37__testmultiplegenomes.RAST.CDS.1211) and (Carnobacterium_maltaromaticum_S42_bc37__testmultiplegenomes.RAST.CDS.1675 or Carnobacterium_maltaromaticum_S42_bc37__testmultiplegenomes.RAST.CDS.1674 or Carnobacterium_maltaromaticum_S42_bc37__testmultiplegenomes.RAST.CDS.1210) and (Carnobacterium_maltaromaticum_S42_bc37__testmultiplegenomes.RAST.CDS.1677 or Carnobacterium_maltaromaticum_S42_bc37__testmultiplegenomes.RAST.CDS.1210 or Carnobacterium_maltaromaticum_S42_bc37__testmultiplegenomes.RAST.CDS.1676))

41. sn-Glycerol 3-phosphate transport via ABC system, EC 3.6.3.20
   ATP [cytosol] + Glycerol 3-phosphate [extracellular space] + Water [cytosol] -> ADP [cytosol] + Glycerol 3-phosphate [cytosol] + proton [cytosol] + hydrogenphosphate [cytosol]
   Genes: (Carnobacterium_maltaromaticum_S42_bc37__testmultiplegenomes.RAST.CDS.3568 or Carnobacterium_maltaromaticum_S42_bc37__testmultiplegenomes.RAST.CDS.3567) or Carnobacterium_maltaromaticum_S42_bc37__testmultiplegenomes.RAST.CDS.3564 or Carnobacterium_maltaromaticum_S42_bc37__testmultiplegenomes.RAST.CDS.3565 or Carnobacterium_maltaromaticum_S42_bc37__testmultiplegenomes.RAST.CDS.3566

42. Gly-Cys ABC transporter
   ATP [cytosol] + Gly-Cys [extracellular space] + Water [cytosol] -> ADP [cytosol] + Gly-Cys [cytosol] + proton [cytosol] + hydrogenphosphate [cytosol]
   Genes: Carnobacterium_maltaromaticum_S42_bc37__testmultiplegenomes.RAST.CDS.2670 or Carnobacterium_maltaromaticum_S42_bc37__testmultiplegenomes.RAST.CDS.2669

43. Glycerol Transport via Channel
   Glycerol [cytosol] <-> Glycerol [extracellular space]
   Genes: Carnobacterium_maltaromaticum_S42_bc37__testmultiplegenomes.RAST.CDS.1260 or Carnobacterium_maltaromaticum_S42_bc37__testmultiplegenomes.RAST.CDS.75

44. H2O Transport via Diffusion
   Water [extracellular space] <-> Water [cytosol]
   Genes: Carnobacterium_maltaromaticum_S42_bc37__testmultiplegenomes.RAST.CDS.462

45. Heme transport via ABC system, EC 3.6.3.41
   ATP [cytosol] + Water [cytosol] + Protoheme [extracellular space] -> ADP [cytosol] + proton [cytosol] + Protoheme [cytosol] + hydrogenphosphate [cytosol]

46. Mercury (Hg+2) ABC transporter
   ATP [cytosol] + Water [cytosol] + Hg2+ [cytosol] -> ADP [cytosol] + proton [cytosol] + Hg2+ [extracellular space] + hydrogenphosphate [cytosol]
   Genes: Carnobacterium_maltaromaticum_S42_bc37__testmultiplegenomes.RAST.CDS.2802 or Carnobacterium_maltaromaticum_S42_bc37__testmultiplegenomes.RAST.CDS.1687 or Carnobacterium_maltaromaticum_S42_bc37__testmultiplegenomes.RAST.CDS.3656 or Carnobacterium_maltaromaticum_S42_bc37__testmultiplegenomes.RAST.CDS.3655 or Carnobacterium_maltaromaticum_S42_bc37__testmultiplegenomes.RAST.CDS.1686 or Carnobacterium_maltaromaticum_S42_bc37__testmultiplegenomes.RAST.CDS.844 or Carnobacterium_maltaromaticum_S42_bc37__testmultiplegenomes.RAST.CDS.826 or Carnobacterium_maltaromaticum_S42_bc37__testmultiplegenomes.RAST.CDS.845 or Carnobacterium_maltaromaticum_S42_bc37__testmultiplegenomes.RAST.CDS.4100 or Carnobacterium_maltaromaticum_S42_bc37__testmultiplegenomes.RAST.CDS.825

47. L-histidine reversible transport via proton symport
   proton [extracellular space] + L-histidine [extracellular space] <-> proton [cytosol] + L-histidine [cytosol]

48. Hypoxanthine Transport
   Hypoxanthine [extracellular space] <-> Hypoxanthine [cytosol]
   Genes: (Carnobacterium_maltaromaticum_S42_bc37__testmultiplegenomes.RAST.CDS.1302 or Carnobacterium_maltaromaticum_S42_bc37__testmultiplegenomes.RAST.CDS.1301) or (Carnobacterium_maltaromaticum_S42_bc37__testmultiplegenomes.RAST.CDS.3197 or Carnobacterium_maltaromaticum_S42_bc37__testmultiplegenomes.RAST.CDS.3198)

49. L-isoleucine transport via ABC system
   ATP [cytosol] + Water [cytosol] + L-isoleucine [extracellular space] -> ADP [cytosol] + proton [cytosol] + L-isoleucine [cytosol] + hydrogenphosphate [cytosol]
   Genes: Carnobacterium_maltaromaticum_S42_bc37__testmultiplegenomes.RAST.CDS.1002 or Carnobacterium_maltaromaticum_S42_bc37__testmultiplegenomes.RAST.CDS.1003 or (Carnobacterium_maltaromaticum_S42_bc37__testmultiplegenomes.RAST.CDS.999 or Carnobacterium_maltaromaticum_S42_bc37__testmultiplegenomes.RAST.CDS.1000) or Carnobacterium_maltaromaticum_S42_bc37__testmultiplegenomes.RAST.CDS.1001 or Carnobacterium_maltaromaticum_S42_bc37__testmultiplegenomes.RAST.CDS.1004

50. Potassium ABC transporter, EC 3.6.3.10, 3.6.3.12
   ATP [cytosol] + Water [cytosol] + potassium [extracellular space] -> ADP [cytosol] + proton [cytosol] + potassium [cytosol] + hydrogenphosphate [cytosol]
   Genes: (Carnobacterium_maltaromaticum_S42_bc37__testmultiplegenomes.RAST.CDS.813 or Carnobacterium_maltaromaticum_S42_bc37__testmultiplegenomes.RAST.CDS.812) or Carnobacterium_maltaromaticum_S42_bc37__testmultiplegenomes.RAST.CDS.814 or Carnobacterium_maltaromaticum_S42_bc37__testmultiplegenomes.RAST.CDS.810

51. potassium transport via uniport reversible (facilitated diffusion)
   potassium [extracellular space] <-> potassium [cytosol]

52. potassium irreversible transport  via proton symport
   proton [extracellular space] + potassium [extracellular space] -> proton [cytosol] + potassium [cytosol]
   Genes: Carnobacterium_maltaromaticum_S42_bc37__testmultiplegenomes.RAST.CDS.3426

53. L-leucine transport via ABC system
   ATP [cytosol] + Water [cytosol] + L-leucine [extracellular space] -> ADP [cytosol] + proton [cytosol] + L-leucine [cytosol] + hydrogenphosphate [cytosol]
   Genes: Carnobacterium_maltaromaticum_S42_bc37__testmultiplegenomes.RAST.CDS.1002 or Carnobacterium_maltaromaticum_S42_bc37__testmultiplegenomes.RAST.CDS.1003 or (Carnobacterium_maltaromaticum_S42_bc37__testmultiplegenomes.RAST.CDS.1000 or Carnobacterium_maltaromaticum_S42_bc37__testmultiplegenomes.RAST.CDS.999) or Carnobacterium_maltaromaticum_S42_bc37__testmultiplegenomes.RAST.CDS.1001 or Carnobacterium_maltaromaticum_S42_bc37__testmultiplegenomes.RAST.CDS.1004

54. maltose transport via ABC system, EC 3.6.3.19
   ATP [cytosol] + Water [cytosol] + Maltose [extracellular space] -> ADP [cytosol] + proton [cytosol] + Maltose [cytosol] + hydrogenphosphate [cytosol]
   Genes: (Carnobacterium_maltaromaticum_S42_bc37__testmultiplegenomes.RAST.CDS.2832 or Carnobacterium_maltaromaticum_S42_bc37__testmultiplegenomes.RAST.CDS.2833) or (Carnobacterium_maltaromaticum_S42_bc37__testmultiplegenomes.RAST.CDS.2663 or Carnobacterium_maltaromaticum_S42_bc37__testmultiplegenomes.RAST.CDS.2664 or Carnobacterium_maltaromaticum_S42_bc37__testmultiplegenomes.RAST.CDS.512 or Carnobacterium_maltaromaticum_S42_bc37__testmultiplegenomes.RAST.CDS.510 or Carnobacterium_maltaromaticum_S42_bc37__testmultiplegenomes.RAST.CDS.511) or Carnobacterium_maltaromaticum_S42_bc37__testmultiplegenomes.RAST.CDS.2831 or Carnobacterium_maltaromaticum_S42_bc37__testmultiplegenomes.RAST.CDS.2665 or (Carnobacterium_maltaromaticum_S42_bc37__testmultiplegenomes.RAST.CDS.2829 or Carnobacterium_maltaromaticum_S42_bc37__testmultiplegenomes.RAST.CDS.2830)

Subsystem: Transport, extracellular